Phycisphaera-mikurensis (paromita98/RECONSTRUCTION-OF-GENOME-SCALE-METABOLIC-MODEL): NADH to cytochrome bo oxidase electron transfer I
Organism: Phycisphaera mikurensis
3 reactions and 1 gene.

1. quinone reductase (rxn05747_c0), EC 1.6.5.2
   H+ + NADH + Menaquinone 7 → NAD + mql7  (cytosol)

2. NADH:ubiquinone oxidoreductase (rxn06108_c0), EC 1.6.5.9
   H+ + NADH + Q → NAD + QH2  (cytosol)
   Genes: NC_017080_1_1968003_1969277

3. quinone reductase (rxn08976_c0), EC 1.6.5.2
   H+ + NADH + 2-Demethylmenaquinone 8 → NAD + 2-Demethylmenaquinol 8  (cytosol)